One subsystem of LPL_RA7 (Devlin-Moyer/macaw), a genome-scale metabolic model of Lactiplantibacillus plantarum WCFS1: 8 reactions and 11 genes.

1. D-fructose-1,6-bisphosphate D-glyceraldehyde-3-phosphate-lyase (glycerone-phosphate-forming);fructose-bisphosphate aldolase;fructose bisphosphate aldolase;fructose-1,6-bisphosphate aldolase;fructose-1,6-biphosphate aldolase;fructose-1,6-phosphate aldolase, EC 4.1.2.13
   fructose 1,6-bisphosphate <=> glycerone phosphate + D-glyceraldehyde 3-phosphate  (system)
   Genes: lp_0330

2. triosephosphate isomerase;triose-phosphate isomerase;D-glyceraldehyde-3-phosphate aldose-ketose-isomerase;triose phosphate isomerase, EC 5.3.1.1
   D-glyceraldehyde 3-phosphate <=> glycerone phosphate  (system)
   Genes: lp_0791

3. glyceraldehyde-3-phosphate dehydrogenase;glyceraldehyde 3-phosphate dehydrogenase;NAD+-dependent glyceraldehyde-3-phosphate dehydrogenase;NAD-dependent glyceraldehyde-3-phosphate dehydrogenase, EC 1.2.1.12
   D-glyceraldehyde 3-phosphate + NAD+ + phosphate <=> 3-phospho-D-glyceroyl-phosphate + NADH + H+  (system)
   Genes: lp_0789

4. phosphoglycerate kinase;3-phosphoglycerate kinase, EC 2.7.2.3
   ATP + 3-phospho-D-glycerate <=> ADP + 3-phospho-D-glyceroyl-phosphate  (system)
   Genes: lp_0790

5. pyruvate carboxylase, EC 6.4.1.1
   ATP + hydrogencarbonate + pyruvate => ADP + oxaloacetate + H+ + phosphate  (system)
   Genes: lp_0590 or lp_2136

6. phosphoglucose isomerase;glucose-6-phosphate isomerase;Glucose-6-phosphate isomerase;glucose 6-phosphate isomerase;phosphohexose isomerase, EC 5.3.1.9
   D-glucose-6-phosphate <=> beta-D-fructofuranose 6-phosphate  (system)
   Genes: lp_2502

7. enolase;phosphoglycerate enolase;phosphopyruvate hydratase, EC 4.2.1.11
   2-phospho-D-glycerate <=> phosphoenolpyruvate + H2O  (system)
   Genes: lp_0792 or lp_1920

8. 2,3-bisphosphoglycerate-dependent phosphoglycerate mutase, EC 5.4.2.11
   2-phospho-D-glycerate <=> 3-phospho-D-glycerate  (system)
   Genes: lp_0597 or lp_3170

Subsystem: gluconeogenesis III